D-Glutamine and D-glutamate metabolism in Collinsella sp. MS5
Subsystem of 1499681.0 (lanl/friendlyNets), a genome-scale metabolic model of Collinsella sp. MS5. It holds 3 reactions and 3 genes.
The model file names no subsystems; reactions are grouped by the subsystem or pathway that their identifiers have in BiGG, VMH, KEGG or MetaCyc, so a group may be only a fragment of its pathway.

1. UDP-N-acetylmuramate:L-alanine ligase (ADP-forming), EC 6.3.2.8
   UDP-MurNAc + ATP + L-Alanine -> UDP-N-acetylmuramoyl-L-alanine + ADP + Phosphate + H+  (cytosol)
   Genes: MBU9062923.1

2. UDP-N-acetylmuramoyl-L-alanine:D-glutamate ligase(ADP-forming), EC 6.3.2.9
   D-Glutamate + ATP + UDP-N-acetylmuramoyl-L-alanine -> ADP + Phosphate + H+ + UDP-N-acetylmuramoyl-L-alanyl-D-glutamate  (cytosol)
   Genes: MBU9062920.1

3. glutamate racemase, EC 5.1.1.3
   L-Glutamate <-> D-Glutamate  (cytosol)
   Genes: MBU9063512.1

Genes: MBU9062923.1, MBU9062920.1, MBU9063512.1